Sulfur metabolism in an organism or community that the file does not name
Subsystem of SB2B_base (Unsaif/metabolic_modelling_advancements), a genome-scale metabolic model of an organism or community that the file does not name. It holds 3 reactions and 4 genes.
The model file names no subsystems; reactions are grouped by the subsystem or pathway that their identifiers have in BiGG, VMH, KEGG or MetaCyc, so a group may be only a fragment of its pathway.

- Reduced FMN + O2 + Taurine → Aminoacetaldehyde + FMN + H+ + H2O + Sulfite in the cytosol. FMNH2 dependent monooxygenase, no gene assigned.
- Aminoacetaldehyde + H2O + NAD+ → Glycine + 2 H+ + NADH in the cytosol. Aminoacetaldehyde oxidation, encoded by WP_011759861.1 or WP_011761542.1.
- 5 H+ + 3 NADPH + Sulfite → 3 H2O + Hydrogen sulfide + 3 NADP+ in the cytosol. Sulfite reductase (NADPH2) (EC 1.8.1.2), encoded by WP_011760946.1 and WP_011760947.1.